SRR9205866.asm1 (Gibbons-Lab/2021_microbiome_course_data): Glyoxylate Metabolism
Organism: an organism or community that the file does not name
5 reactions and 4 genes.
The model file names no subsystems; reactions are grouped by the subsystem or pathway that their identifiers have in BiGG, VMH, KEGG or MetaCyc, so a group may be only a fragment of its pathway.

reaction | equation | compartment | EC | gene rule | PMID
4HGLSD | L 4 Hydroxyglutamate semialdehyde + H2O + NAD+ ⇌ L erythro 4 Hydroxyglutamate + 2 H+ + NADH | cytosol | 1.2.1.88 | k141_68_41 | -
Dehydroglycine Hydratase | Dehydroglycine + H2O + H+ → Glyoxylate + Ammonium | cytosol | - | none (spontaneous) | -
Glycolate dehydrogenase (NAD) | Glyoxylate + H+ + NADH → Glycolate + NAD+ | cytosol | 1.1.1.26, 1.1.1.29, 1.1.1.79 | k141_28_85 or k141_71_57 | -
Glycolate dehydrogenase (NADP) | Glyoxylate + H+ + NADPH → Glycolate + NADP+ | cytosol | 1.1.1.79 | k141_28_85 | -
Glycerate kinase | ATP + (R)-Glycerate → 3-Phospho-D-glycerate + ADP + H+ | cytosol | 2.7.1.31 | k141_60_148 | -